# Cyanoamino acid metabolism - Phocaeicola dorei HS1_L_3_B_079
KEGG pathway bdh00460
Organism: Phocaeicola dorei HS1_L_3_B_079 (Prokaryotes > Bacteria > Bacteroidota > Phocaeicola)
The steps and any description are KEGG's general ones. This genome's genes are matched to them by orthology.
Class: Metabolism > Metabolism of other amino acids

Reactions
* L-Aspartate => L-Asparagine. ATP + L-Aspartate + Ammonia <=> AMP + Diphosphate + L-Asparagine (R00483, EC 6.3.1.1). Catalysed by aspartate--ammonia ligase: GV66_22055.
* L-Asparagine => L-Aspartate. L-Asparagine + H2O <=> L-Aspartate + Ammonia (R00485, EC 3.5.1.1). Catalysed by L-asparaginase: ansB (GV66_15265), GV66_21770; L-asparaginase / beta-aspartyl-peptidase: GV66_01110.
* Dhurrin => (S)-4-Hydroxymandelonitrile. Dhurrin + H2O <=> (S)-4-Hydroxymandelonitrile + beta-D-Glucose (R10035, EC 3.2.1.21). Catalysed by beta-glucosidase: GV66_00745, GV66_05835, GV66_06195.
* Glycine <=> L-Serine. 5,10-Methylenetetrahydrofolate + Glycine + H2O <=> Tetrahydrofolate + L-Serine (R00945, EC 2.1.2.1). Catalysed by glycine hydroxymethyltransferase: glyA (GV66_18005).
* Prunasin => Mandelonitrile. Prunasin + H2O <=> Mandelonitrile + D-Glucose (R02558, EC 3.2.1.21). Catalysed by beta-glucosidase: GV66_00745, GV66_05835, GV66_06195.
* Amygdalin => Prunasin. Prunasin + D-Glucose <=> Amygdalin + H2O (R02985, EC 3.2.1.21). Catalysed by beta-glucosidase: GV66_00745, GV66_05835, GV66_06195.
* Lotaustralin => (2R)-2-Hydroxy-2-methylbutanenitrile. Lotaustralin + H2O <=> (2R)-2-Hydroxy-2-methylbutanenitrile + beta-D-Glucose (R10039, EC 3.2.1.21). Catalysed by beta-glucosidase: GV66_00745, GV66_05835, GV66_06195.
* Linamarin => Acetone cyanohydrin. Linamarin + H2O <=> Acetone cyanohydrin + beta-D-Glucose (R10040, EC 3.2.1.21). Catalysed by beta-glucosidase: GV66_00745, GV66_05835, GV66_06195.
